Lipoic acid metabolism in Bartonella vinsonii subsp. berkhoffii (strain Winnie)
Subsystem of Path2Models BMID000000142271, a genome-scale metabolic model of Bartonella vinsonii subsp. berkhoffii (strain Winnie). It holds 4 reactions and 2 genes.
The model assigns no subsystems; reactions are grouped by the KEGG pathway of their KEGG reaction, so a group may be only a fragment of its pathway. Arrows are two-way because the pipeline did not curate directions.

- 2 5'-deoxyadenosine + 2 L-methionine zwitterion + a [lipoyl-carrier protein] N6-lipoyl-L-lysine <=> 2 S-adenosyl-L-methionine + Protein N6-(octanoyl)lysine + 2 a sulfur acceptor in the intracellular. protein N6-(octanoyl)lysine:sulfur sulfurtransferase (EC 2.8.1.8), encoded by BVwin_05180.
- apoprotein + octanoyl-[acyl-carrier protein] <=> Protein N6-(octanoyl)lysine + holo-[acyl-carrier protein] in the intracellular. octanoyl-[acp]:protein N6-octanoyltransferase (EC 2.3.1.181), encoded by BVwin_06430.
- holo-[acyl-carrier protein] + a [lipoyl-carrier protein] N6-lipoyl-L-lysine <=> Lipoyl-[acp] + apoprotein in the intracellular. lipoyl-[acp]:protein N6-lipoyltransferase (EC 2.3.1.181), encoded by BVwin_06430.
- 2 5'-deoxyadenosine + 2 L-methionine zwitterion + Lipoyl-[acp] <=> 2 S-adenosyl-L-methionine + 2 a sulfur acceptor + octanoyl-[acyl-carrier protein] in the intracellular. octanoyl-[acp]:sulfur sulfurtransferase (EC 2.8.1.8), encoded by BVwin_05180.